Pathway: beta-Alanine metabolism - Thermococcus sp. 4557
KEGG pathway the00410
Organism: Thermococcus sp. 4557 (Prokaryotes > Archaea > Methanobacteriota > Thermococcus)
Derived from the reference map by orthology, which does not show that the pathway is active here.
Class: Metabolism > Metabolism of other amino acids

Reactions
  beta-Alanine <=> 3-Oxopropanoate. beta-Alanine + 2-Oxoglutarate <=> 3-Oxopropanoate + L-Glutamate (R00908, EC 2.6.1.19). Catalysed by 4-aminobutyrate aminotransferase: GQS_02790, GQS_07400.
  beta-Alanine => D-4'-Phosphopantothenate. ATP + (R)-4-Phosphopantoate + beta-Alanine <=> AMP + Diphosphate + D-4'-Phosphopantothenate (R09379, EC 6.3.2.36). Catalysed by 4-phosphopantoate---beta-alanine ligase: GQS_08705.
  L-Aspartate => beta-Alanine. L-Aspartate <=> beta-Alanine + CO2 (R00489, EC 4.1.1.11). Catalysed by tyrosine decarboxylase / aspartate 1-decarboxylase: GQS_06765.
